AalgeraePRA339 (maureencarey/paradigm): Glycerolipid metabolism
Organism: an organism or community that the file does not name
52 reactions and 5 genes.
The model file names no subsystems; reactions are grouped by the subsystem or pathway that their identifiers have in BiGG, VMH, KEGG or MetaCyc, so a group may be only a fragment of its pathway.

reaction | equation | compartment | EC | gene rule | PMID
ALCD19y: Alcohol dehydrogenase  glycerol  NADP | D-Glyceraldehyde + H+ + NADPH -> Glycerol + NADP+ | cytosol | 1.1.1.2, 1.1.1.72, 1.1.1.21, 1.1.1.372 | H312_01173-t26_1-p1 or H312_02683-t26_1-p1 | -
GLYCDy: Glycerol dehydrogenase  NADP dependent | Glycerol + NADP+ -> Dihydroxyacetone + H+ + NADPH | cytosol | 1.1.1.156 | H312_02683-t26_1-p1 | -
ACOADAGAT1801819Z1845Z9Z12Z15Z: Acyl-CoA: diacylglycerol acyltransferase (18:4(5Z,9Z,12Z,15Z)) | 1,2-Diacyl-sn-glycerol (1-octadecanoyl,2-(9Z)-octadecenoyl, 18:0/18:1(9Z)) + Coniferonyl-coa -> CoA + Triacylglycerol (18:0/18:1(9Z)/18:4(5Z,9Z,12Z,15Z)) | cytosol | - | H312_00374-t26_1-p1 | -
ACOADAGAT18111Z18111Z160: Acyl-CoA: diacylglycerol acyltransferase (16:0) | 1,2-Diacyl-sn-glycerol (1,2-di-(11Z)-octadecenoyl, 18:1(11Z)/18:1(11Z)) + Palmitoyl-CoA (n-C16:0CoA) -> CoA + Triacylglycerol (18:1(11Z)/18:1(11Z)/16:0) | cytosol | - | H312_00374-t26_1-p1 | -
ACOADAGAT18111Z1819Z1845Z9Z12Z15Z: Acyl-CoA: diacylglycerol acyltransferase (18:4(5Z,9Z,12Z,15Z)) | 1,2-Diacyl-sn-glycerol (1-(11Z)-octadecenoyl,2-(9Z)-octadecenoyl, 18:1(11Z)/18:1(9Z)) + Coniferonyl-coa -> CoA + Triacylglycerol (18:1(11Z)/18:1(9Z)/18:4(5Z,9Z,12Z,15Z)) | cytosol | - | H312_00374-t26_1-p1 | -
ACOADAGAT1819Z18111Z1845Z9Z12Z15Z: Acyl-CoA: diacylglycerol acyltransferase (18:4(5Z,9Z,12Z,15Z)) | 1,2-Diacyl-sn-glycerol (1-(9Z)-octadecenoyl,2-(11Z)-octadecenoyl, 18:1(9Z)/18:1(11Z)) + Coniferonyl-coa -> CoA + Triacylglycerol (18:1(9Z)/18:1(11Z)/18:4(5Z,9Z,12Z,15Z)) | cytosol | - | H312_00374-t26_1-p1 | -
FACOAL18111Z: Long-chain acyl-CoA synthetase (18:1(11Z)) | ATP + CoA + Octadecenoate (n-C18:1) -> AMP + (11Z)-octadecenoyl-coa + Diphosphate | cytosol | - | H312_00407-t26_1-p1 | -
ACOADAGAT16018111Z18111Z: Acyl-CoA: diacylglycerol acyltransferase (18:1(11Z)) | 1,2-Diacyl-sn-glycerol (1-hexadecanoyl,2-(11Z)-octadecenoyl, 16:0/18:1(11Z)) + (11Z)-octadecenoyl-coa -> CoA + Triacylglycerol (16:0/18:1(11Z)/18:1(11Z)) | cytosol | - | H312_00374-t26_1-p1 | -
ACOADAGAT1801819Z18111Z: Acyl-CoA: diacylglycerol acyltransferase (18:1(11Z)) | 1,2-Diacyl-sn-glycerol (1-octadecanoyl,2-(9Z)-octadecenoyl, 18:0/18:1(9Z)) + (11Z)-octadecenoyl-coa -> CoA + Triacylglycerol (18:0/18:1(9Z)/18:1(11Z)) | cytosol | - | H312_00374-t26_1-p1 | -
ACOADAGAT18111Z1819Z18111Z: Acyl-CoA: diacylglycerol acyltransferase (18:1(11Z)) | 1,2-Diacyl-sn-glycerol (1-(11Z)-octadecenoyl,2-(9Z)-octadecenoyl, 18:1(11Z)/18:1(9Z)) + (11Z)-octadecenoyl-coa -> CoA + Triacylglycerol (18:1(11Z)/18:1(9Z)/18:1(11Z)) | cytosol | - | H312_00374-t26_1-p1 | -
ACOADAGAT1819Z1819Z18111Z: Acyl-CoA: diacylglycerol acyltransferase (18:1(11Z)) | 1,2-Diacyl-sn-glycerol (1,2-di-(9Z)-octadecenoyl, 18:1(9Z)/18:1(9Z)) + (11Z)-octadecenoyl-coa -> CoA + Triacylglycerol (18:1(9Z)/18:1(9Z)/18:1(11Z)) | cytosol | - | H312_00374-t26_1-p1 | -
ACOADAGAT1601819Z18111Z: Acyl-CoA: diacylglycerol acyltransferase (18:1(11Z)) | 1,2-Diacyl-sn-glycerol (1-hexadecanoyl,2-(9Z)-octadecenoyl, 16:0/18:1(9Z)) + (11Z)-octadecenoyl-coa -> CoA + Triacylglycerol (16:0/18:1(9Z)/18:1(11Z)) | cytosol | - | H312_00374-t26_1-p1 | -
G3PAT181_1: Glycerol-3-phosphate: acyl-coa acyltransferase (18:1(11Z)) | Glycerol 3-phosphate + (11Z)-octadecenoyl-coa -> 1-octadec-11-enoyl-sn-glycerol 3-phosphate + CoA | cytosol | - | H312_00371-t26_1-p1 | -
ACOADAGAT18111Z18111Z18111Z: Acyl-CoA: diacylglycerol acyltransferase (18:1(11Z)) | 1,2-Diacyl-sn-glycerol (1,2-di-(11Z)-octadecenoyl, 18:1(11Z)/18:1(11Z)) + (11Z)-octadecenoyl-coa -> CoA + Triacylglycerol (18:1(11Z)/18:1(11Z)/18:1(11Z)) | cytosol | - | H312_00374-t26_1-p1 | -
ACOADAGAT1819Z18111Z18111Z: Acyl-CoA: diacylglycerol acyltransferase (18:1(11Z)) | 1,2-Diacyl-sn-glycerol (1-(9Z)-octadecenoyl,2-(11Z)-octadecenoyl, 18:1(9Z)/18:1(11Z)) + (11Z)-octadecenoyl-coa -> CoA + Triacylglycerol (18:1(9Z)/18:1(11Z)/18:1(11Z)) | cytosol | - | H312_00374-t26_1-p1 | -
ACOADAGAT16018111Z1835Z9Z12Z: Acyl-CoA: diacylglycerol acyltransferase (18:3(5Z,9Z,12Z)) | 1,2-Diacyl-sn-glycerol (1-hexadecanoyl,2-(11Z)-octadecenoyl, 16:0/18:1(11Z)) + Pinolenyl-coa -> CoA + Triacylglycerol (16:0/18:1(11Z)/18:3(5Z,9Z,12Z)) | cytosol | - | H312_00374-t26_1-p1 | -
ACOADAGAT1601819Z1835Z9Z12Z: Acyl-CoA: diacylglycerol acyltransferase (18:3(5Z,9Z,12Z)) | 1,2-Diacyl-sn-glycerol (1-hexadecanoyl,2-(9Z)-octadecenoyl, 16:0/18:1(9Z)) + Pinolenyl-coa -> CoA + Triacylglycerol (16:0/18:1(9Z)/18:3(5Z,9Z,12Z)) | cytosol | - | H312_00374-t26_1-p1 | -
ACOADAGAT18111Z1819Z1835Z9Z12Z: Acyl-CoA: diacylglycerol acyltransferase (18:3(5Z,9Z,12Z)) | 1,2-Diacyl-sn-glycerol (1-(11Z)-octadecenoyl,2-(9Z)-octadecenoyl, 18:1(11Z)/18:1(9Z)) + Pinolenyl-coa -> CoA + Triacylglycerol (18:1(11Z)/18:1(9Z)/18:3(5Z,9Z,12Z)) | cytosol | - | H312_00374-t26_1-p1 | -
G3PAT160_1: Glycerol-3-phosphate: acyl-coa acyltransferase (16:0) | Glycerol 3-phosphate + Palmitoyl-CoA (n-C16:0CoA) -> 1-hexadecanoyl-sn-glycerol 3-phosphate + CoA | cytosol | 2.3.1.15 | H312_00371-t26_1-p1 | -
ACOADAGAT16018111Z1845Z9Z12Z15Z: Acyl-CoA: diacylglycerol acyltransferase (18:4(5Z,9Z,12Z,15Z)) | 1,2-Diacyl-sn-glycerol (1-hexadecanoyl,2-(11Z)-octadecenoyl, 16:0/18:1(11Z)) + Coniferonyl-coa -> CoA + Triacylglycerol (16:0/18:1(11Z)/18:4(5Z,9Z,12Z,15Z)) | cytosol | - | H312_00374-t26_1-p1 | -
ACOADAGAT1601819Z1845Z9Z12Z15Z: Acyl-CoA: diacylglycerol acyltransferase (18:4(5Z,9Z,12Z,15Z)) | 1,2-Diacyl-sn-glycerol (1-hexadecanoyl,2-(9Z)-octadecenoyl, 16:0/18:1(9Z)) + Coniferonyl-coa -> CoA + Triacylglycerol (16:0/18:1(9Z)/18:4(5Z,9Z,12Z,15Z)) | cytosol | - | H312_00374-t26_1-p1 | -
ACOADAGAT1801819Z160: Acyl-CoA: diacylglycerol acyltransferase (16:0) | 1,2-Diacyl-sn-glycerol (1-octadecanoyl,2-(9Z)-octadecenoyl, 18:0/18:1(9Z)) + Palmitoyl-CoA (n-C16:0CoA) -> CoA + Triacylglycerol (18:0/18:1(9Z)/16:0) | cytosol | - | H312_00374-t26_1-p1 | -
ACOADAGAT1801819Z1835Z9Z12Z: Acyl-CoA: diacylglycerol acyltransferase (18:3(5Z,9Z,12Z)) | 1,2-Diacyl-sn-glycerol (1-octadecanoyl,2-(9Z)-octadecenoyl, 18:0/18:1(9Z)) + Pinolenyl-coa -> CoA + Triacylglycerol (18:0/18:1(9Z)/18:3(5Z,9Z,12Z)) | cytosol | - | H312_00374-t26_1-p1 | -
ACOADAGAT18111Z18111Z1845Z9Z12Z15Z: Acyl-CoA: diacylglycerol acyltransferase (18:4(5Z,9Z,12Z,15Z)) | 1,2-Diacyl-sn-glycerol (1,2-di-(11Z)-octadecenoyl, 18:1(11Z)/18:1(11Z)) + Coniferonyl-coa -> CoA + Triacylglycerol (18:1(11Z)/18:1(11Z)/18:4(5Z,9Z,12Z,15Z)) | cytosol | - | H312_00374-t26_1-p1 | -
ACOADAGAT18111Z1819Z160: Acyl-CoA: diacylglycerol acyltransferase (16:0) | 1,2-Diacyl-sn-glycerol (1-(11Z)-octadecenoyl,2-(9Z)-octadecenoyl, 18:1(11Z)/18:1(9Z)) + Palmitoyl-CoA (n-C16:0CoA) -> CoA + Triacylglycerol (18:1(11Z)/18:1(9Z)/16:0) | cytosol | - | H312_00374-t26_1-p1 | -
ACOADAGAT1819Z18111Z1835Z9Z12Z: Acyl-CoA: diacylglycerol acyltransferase (18:3(5Z,9Z,12Z)) | 1,2-Diacyl-sn-glycerol (1-(9Z)-octadecenoyl,2-(11Z)-octadecenoyl, 18:1(9Z)/18:1(11Z)) + Pinolenyl-coa -> CoA + Triacylglycerol (18:1(9Z)/18:1(11Z)/18:3(5Z,9Z,12Z)) | cytosol | - | H312_00374-t26_1-p1 | -
ACOADAGAT1819Z1819Z1835Z9Z12Z: Acyl-CoA: diacylglycerol acyltransferase (18:3(5Z,9Z,12Z)) | 1,2-Diacyl-sn-glycerol (1,2-di-(9Z)-octadecenoyl, 18:1(9Z)/18:1(9Z)) + Pinolenyl-coa -> CoA + Triacylglycerol (18:1(9Z)/18:1(9Z)/18:3(5Z,9Z,12Z)) | cytosol | - | H312_00374-t26_1-p1 | -
FACOAL181_1: Long-chain acyl-CoA synthetase (18:1(9Z)) | ATP + CoA + Octadecenoate (18:1(9Z)) -> AMP + (9Z)-octadecenoyl-coa + Diphosphate | cytosol | - | H312_00407-t26_1-p1 | -
ACOADAGAT16018111Z1819Z: Acyl-CoA: diacylglycerol acyltransferase (18:1(9Z)) | 1,2-Diacyl-sn-glycerol (1-hexadecanoyl,2-(11Z)-octadecenoyl, 16:0/18:1(11Z)) + (9Z)-octadecenoyl-coa -> CoA + Triacylglycerol (16:0/18:1(11Z)/18:1(9Z)) | cytosol | - | H312_00374-t26_1-p1 | -
ACOADAGAT18111Z1819Z1819Z: Acyl-CoA: diacylglycerol acyltransferase (18:1(9Z)) | 1,2-Diacyl-sn-glycerol (1-(11Z)-octadecenoyl,2-(9Z)-octadecenoyl, 18:1(11Z)/18:1(9Z)) + (9Z)-octadecenoyl-coa -> CoA + Triacylglycerol (18:1(11Z)/18:1(9Z)/18:1(9Z)) | cytosol | - | H312_00374-t26_1-p1 | -
ACOADAGAT1819Z1819Z1819Z: Acyl-CoA: diacylglycerol acyltransferase (18:1(9Z)) | 1,2-Diacyl-sn-glycerol (1,2-di-(9Z)-octadecenoyl, 18:1(9Z)/18:1(9Z)) + (9Z)-octadecenoyl-coa -> CoA + Triacylglycerol (18:1(9Z)/18:1(9Z)/18:1(9Z)) | cytosol | - | H312_00374-t26_1-p1 | -
ACOADAGAT1601819Z1819Z: Acyl-CoA: diacylglycerol acyltransferase (18:1(9Z)) | 1,2-Diacyl-sn-glycerol (1-hexadecanoyl,2-(9Z)-octadecenoyl, 16:0/18:1(9Z)) + (9Z)-octadecenoyl-coa -> CoA + Triacylglycerol (16:0/18:1(9Z)/18:1(9Z)) | cytosol | - | H312_00374-t26_1-p1 | -
ACOADAGAT1819Z18111Z1819Z: Acyl-CoA: diacylglycerol acyltransferase (18:1(9Z)) | 1,2-Diacyl-sn-glycerol (1-(9Z)-octadecenoyl,2-(11Z)-octadecenoyl, 18:1(9Z)/18:1(11Z)) + (9Z)-octadecenoyl-coa -> CoA + Triacylglycerol (18:1(9Z)/18:1(11Z)/18:1(9Z)) | cytosol | - | H312_00374-t26_1-p1 | -
ACOADAGAT1801819Z1819Z: Acyl-CoA: diacylglycerol acyltransferase (18:1(9Z)) | 1,2-Diacyl-sn-glycerol (1-octadecanoyl,2-(9Z)-octadecenoyl, 18:0/18:1(9Z)) + (9Z)-octadecenoyl-coa -> CoA + Triacylglycerol (18:0/18:1(9Z)/18:1(9Z)) | cytosol | - | H312_00374-t26_1-p1 | -
ACOADAGAT18111Z18111Z1819Z: Acyl-CoA: diacylglycerol acyltransferase (18:1(9Z)) | 1,2-Diacyl-sn-glycerol (1,2-di-(11Z)-octadecenoyl, 18:1(11Z)/18:1(11Z)) + (9Z)-octadecenoyl-coa -> CoA + Triacylglycerol (18:1(11Z)/18:1(11Z)/18:1(9Z)) | cytosol | - | H312_00374-t26_1-p1 | -
G3PAT1819Z: Glycerol-3-phosphate: acyl-coa acyltransferase (18:1(9Z)) | Glycerol 3-phosphate + (9Z)-octadecenoyl-coa -> 1-octadec-9-enoyl-sn-glycerol 3-phosphate + CoA | cytosol | - | H312_00371-t26_1-p1 | -
TRIGS_SC: Triglycerol synthesis | 0.01 1 2 Diacylglycerol yeast specific + 0.02 Decanoyl-CoA (n-C10:0CoA) + 0.06 Dodecanoyl-CoA (n-C12:0CoA) + 0.17 Hexadecenoyl-CoA (n-C16:1CoA) + 0.09 Octadecynoyl CoA n C182CoA + 0.24 Octadecenoyl-CoA (n-C18:1CoA) + 0.27 Palmitoyl-CoA (n-C16:0CoA) + 0.05 Stearoyl-CoA (n-C18:0CoA) + 0.1 Tetradecanoyl-CoA (n-C14:0CoA) -> CoA + 0.01 Triglyceride yeast specific | cytosol | - | H312_00374-t26_1-p1 | -
ACOADAGAT16018111Z160: Acyl-CoA: diacylglycerol acyltransferase (16:0) | 1,2-Diacyl-sn-glycerol (1-hexadecanoyl,2-(11Z)-octadecenoyl, 16:0/18:1(11Z)) + Palmitoyl-CoA (n-C16:0CoA) -> CoA + Triacylglycerol (16:0/18:1(11Z)/16:0) | cytosol | - | H312_00374-t26_1-p1 | -
ACOADAGAT1601819Z160: Acyl-CoA: diacylglycerol acyltransferase (16:0) | 1,2-Diacyl-sn-glycerol (1-hexadecanoyl,2-(9Z)-octadecenoyl, 16:0/18:1(9Z)) + Palmitoyl-CoA (n-C16:0CoA) -> CoA + Triacylglycerol (16:0/18:1(9Z)/16:0) | cytosol | - | H312_00374-t26_1-p1 | -
ACOADAGAT18111Z18111Z1835Z9Z12Z: Acyl-CoA: diacylglycerol acyltransferase (18:3(5Z,9Z,12Z)) | 1,2-Diacyl-sn-glycerol (1,2-di-(11Z)-octadecenoyl, 18:1(11Z)/18:1(11Z)) + Pinolenyl-coa -> CoA + Triacylglycerol (18:1(11Z)/18:1(11Z)/18:3(5Z,9Z,12Z)) | cytosol | - | H312_00374-t26_1-p1 | -
ACOADAGAT1819Z18111Z160: Acyl-CoA: diacylglycerol acyltransferase (16:0) | 1,2-Diacyl-sn-glycerol (1-(9Z)-octadecenoyl,2-(11Z)-octadecenoyl, 18:1(9Z)/18:1(11Z)) + Palmitoyl-CoA (n-C16:0CoA) -> CoA + Triacylglycerol (18:1(9Z)/18:1(11Z)/16:0) | cytosol | - | H312_00374-t26_1-p1 | -
ACOADAGAT1819Z1819Z160: Acyl-CoA: diacylglycerol acyltransferase (16:0) | 1,2-Diacyl-sn-glycerol (1,2-di-(9Z)-octadecenoyl, 18:1(9Z)/18:1(9Z)) + Palmitoyl-CoA (n-C16:0CoA) -> CoA + Triacylglycerol (18:1(9Z)/18:1(9Z)/16:0) | cytosol | - | H312_00374-t26_1-p1 | -
ACOADAGAT1819Z1819Z1845Z9Z12Z15Z: Acyl-CoA: diacylglycerol acyltransferase (18:4(5Z,9Z,12Z,15Z)) | 1,2-Diacyl-sn-glycerol (1,2-di-(9Z)-octadecenoyl, 18:1(9Z)/18:1(9Z)) + Coniferonyl-coa -> CoA + Triacylglycerol (18:1(9Z)/18:1(9Z)/18:4(5Z,9Z,12Z,15Z)) | cytosol | - | H312_00374-t26_1-p1 | -
FACOAL180_1: Long-chain acyl-CoA synthetase (18:0) | ATP + CoA + Octadecanoate (n-C18:0) -> AMP + Octadecanoyl-coa + Diphosphate | cytosol | - | H312_00407-t26_1-p1 | -
ACOADAGAT16018111Z180: Acyl-CoA: diacylglycerol acyltransferase (18:0) | 1,2-Diacyl-sn-glycerol (1-hexadecanoyl,2-(11Z)-octadecenoyl, 16:0/18:1(11Z)) + Octadecanoyl-coa -> CoA + Triacylglycerol (16:0/18:1(11Z)/18:0) | cytosol | - | H312_00374-t26_1-p1 | -
ACOADAGAT1601819Z180: Acyl-CoA: diacylglycerol acyltransferase (18:0) | 1,2-Diacyl-sn-glycerol (1-hexadecanoyl,2-(9Z)-octadecenoyl, 16:0/18:1(9Z)) + Octadecanoyl-coa -> CoA + Triacylglycerol (16:0/18:1(9Z)/18:0) | cytosol | - | H312_00374-t26_1-p1 | -
G3PAT180_1: Glycerol-3-phosphate: acyl-coa acyltransferase (18:0) | Glycerol 3-phosphate + Octadecanoyl-coa -> 1-octadecanoyl-sn-glycerol 3-phosphate + CoA | cytosol | - | H312_00371-t26_1-p1 | -
ACOADAGAT1819Z1819Z180: Acyl-CoA: diacylglycerol acyltransferase (18:0) | 1,2-Diacyl-sn-glycerol (1,2-di-(9Z)-octadecenoyl, 18:1(9Z)/18:1(9Z)) + Octadecanoyl-coa -> CoA + Triacylglycerol (18:1(9Z)/18:1(9Z)/18:0) | cytosol | - | H312_00374-t26_1-p1 | -
ACOADAGAT18111Z18111Z180: Acyl-CoA: diacylglycerol acyltransferase (18:0) | 1,2-Diacyl-sn-glycerol (1,2-di-(11Z)-octadecenoyl, 18:1(11Z)/18:1(11Z)) + Octadecanoyl-coa -> CoA + Triacylglycerol (18:1(11Z)/18:1(11Z)/18:0) | cytosol | - | H312_00374-t26_1-p1 | -
ACOADAGAT18111Z1819Z180: Acyl-CoA: diacylglycerol acyltransferase (18:0) | 1,2-Diacyl-sn-glycerol (1-(11Z)-octadecenoyl,2-(9Z)-octadecenoyl, 18:1(11Z)/18:1(9Z)) + Octadecanoyl-coa -> CoA + Triacylglycerol (18:1(11Z)/18:1(9Z)/18:0) | cytosol | - | H312_00374-t26_1-p1 | -
ACOADAGAT1819Z18111Z180: Acyl-CoA: diacylglycerol acyltransferase (18:0) | 1,2-Diacyl-sn-glycerol (1-(9Z)-octadecenoyl,2-(11Z)-octadecenoyl, 18:1(9Z)/18:1(11Z)) + Octadecanoyl-coa -> CoA + Triacylglycerol (18:1(9Z)/18:1(11Z)/18:0) | cytosol | - | H312_00374-t26_1-p1 | -
ACOADAGAT1801819Z180: Acyl-CoA: diacylglycerol acyltransferase (18:0) | 1,2-Diacyl-sn-glycerol (1-octadecanoyl,2-(9Z)-octadecenoyl, 18:0/18:1(9Z)) + Octadecanoyl-coa -> CoA + Triacylglycerol (18:0/18:1(9Z)/18:0) | cytosol | - | H312_00374-t26_1-p1 | -